One subsystem of SRR9206388.asm1 (Gibbons-Lab/2021_microbiome_course_data), a genome-scale metabolic model of an organism or community that the file does not name: 13 reactions and 18 genes.
The model file names no subsystems; reactions are grouped by the subsystem or pathway that their identifiers have in BiGG, VMH, KEGG or MetaCyc, so a group may be only a fragment of its pathway.

reaction | equation | compartment | EC | gene rule | PMID
4-hydroxy-L-threonine aldolase | 4-Hydroxy-L-threonine <-> Glycolaldehyde + Glycine | cytosol | - | - | -
Glycine hydroxymethyltransferase, reversible | L-Serine + 5,6,7,8-Tetrahydrofolate <-> Glycine + H2O + 5,10-Methylenetetrahydrofolate | cytosol | 2.1.2.1 | k141_109_6 or k141_432_222 | -
Glycine C-acetyltransferase | Acetyl-CoA + Glycine <-> L-2-Amino-3-oxobutanoate + CoA | cytosol | 2.3.1.29, 2.3.1.37 | k141_109_130 or k141_544_123 | -
(S)-alpha-hydroxyglutarate dehydrogenase | (S)-2-Hydroxyglutarate + NAD+ <-> 2-Oxoglutarate + H+ + NADH | cytosol | 1.1.1.272, 1.1.1.399 | k141_482_18 | -
D-serine dehydrogenase | NADP+ + D-Serine <-> 2-Aminomalonate semialdehyde + H+ + NADPH | cytosol | - | k141_209_29 | -
L-serine dehydrogenase | NADP+ + L-Serine <-> 2-Aminomalonate semialdehyde + H+ + NADPH | cytosol | 1.1.1.276 | k141_209_29 | -
Homoserine dehydrogenase  NADH   irreversible | L-Aspartate 4-semialdehyde + H+ + NADH -> L-Homoserine + NAD+ | cytosol | 1.1.1.3 | k141_644_185 | -
Phosphoglycerate dehydrogenase | 3-Phospho-D-glycerate + NAD+ -> 3-Phosphohydroxypyruvate + H+ + NADH | cytosol | 1.1.1.95 | k141_390_89 or k141_466_94 or k141_482_18 or k141_654_41 | -
Phosphoserine transaminase | 3-Phosphohydroxypyruvate + L-Glutamate -> 2-Oxoglutarate + O-Phospho-L-serine | cytosol | 2.6.1.52 | k141_609_246 or k141_654_40 | -
Phosphoserine phosphatase (L-serine) | H2O + O-Phospho-L-serine -> Phosphate + L-Serine | cytosol | 3.1.3.3 | k141_109_93 or k141_390_69 | -
L-serine deaminase | L-Serine -> Ammonium + Pyruvate | cytosol | 4.3.1.15, 4.3.1.17, 4.3.1.19 | k141_598_86 | -
D-serine deaminase | D-Serine -> Ammonium + Pyruvate | cytosol | 4.3.1.18 | k141_598_86 | -
L-threonine dehydrogenase | NAD+ + L-Threonine -> L-2-Amino-3-oxobutanoate + H+ + NADH | cytosol | 1.1.1.103 | k141_390_117 or k141_544_122 or k141_598_79 | -

Subsystem: Glycine and Serine Metabolism